iMK_draft04 (jdtibochab/sensitivityAnalysis): Tryptophan metabolism
Organism: an organism or community that the file does not name
6 reactions and 6 genes.
The model file names no subsystems; reactions are grouped by the subsystem or pathway that their identifiers have in BiGG, VMH, KEGG or MetaCyc, so a group may be only a fragment of its pathway.

reaction | equation | compartment | EC | gene rule | PMID
3-Hydroxykynurenamine:oxygen oxidoreductase(deaminating)(flavin-containing) | O2 + 3-Hydroxykynurenamine -> Ammonium + Hydrogen peroxide + 4,8-Dihydroxyquinoline | cytosol | 1.4.3.4 | CylT015617-RA | -
5-Hydroxyindoleacetaldehyde:NAD+ oxidoreductase (mito) | H2O + NAD+ + 5-Hydroxyindoleacetaldehyde -> 2 H+ + NADH + 5-Hydroxyindoleacetate | mitochondria | 1.2.1.3 | CylT004704-RA or CylT005072-RA or CylT007145-RA or CylT007315-RA or CylT007468-RA | -
5-Hydroxytryptamine:oxygen oxidoreductase(deaminating)(flavin-containing) | H2O + O2 + Serotonin -> Ammonium + Hydrogen peroxide + 5-Hydroxyindoleacetaldehyde | cytosol | 1.4.3.21, 1.4.3.22, 1.4.3.4 | CylT015617-RA | -
5-Hydroxyindoleacetaldehyde:NAD+ oxidoreductase | H2O + NAD+ + 5-Hydroxyindoleacetaldehyde -> 2 H+ + NADH + 5-Hydroxyindoleacetate | cytosol | 1.2.1.3 | CylT004704-RA or CylT005072-RA or CylT007145-RA or CylT007315-RA or CylT007468-RA | -
5-Hydroxykynurenamine:oxygen oxidoreductase(deaminating)(flavin-containing) | O2 + 5-Hydroxykynurenamine -> Ammonium + Hydrogen peroxide + 4,6-Dihydroxyquinoline | cytosol | 1.4.3.4 | CylT015617-RA | -
Tryptamine:oxygen oxidoreductase(deaminating)(flavin-containing) | H2O + O2 + Tryptamine cytosol -> Ammonium + Hydrogen peroxide + Indole 3 acetaldehyde | cytosol | 1.4.3.21, 1.4.3.22, 1.4.3.4 | CylT015617-RA | -